Cardiolipin Biosynthesis CL(i-13:0/a-17:0/i-15:0/a-13:0)[rac] (PW577916)

Organism: Bos taurus
Category: Metabolic
Propagated by homology from PW374185

Reactions among these elements
1. Dihydroxyacetone phosphate + NADH => Glycerol 3-phosphate + NAD; enzyme: Glycerol-3-phosphate dehydrogenase [NAD(+)], cytoplasmic (GPD1)
2. Isotridecanoyl-CoA + Glycerol 3-phosphate => Coenzyme A + LysoPA(i-13:0/0:0); enzyme: Glycerol-3-phosphate acyltransferase
3. LysoPA(i-13:0/0:0) + Anteisoheptadecanoyl-CoA => PA(i-13:0/a-17:0) + Coenzyme A; enzyme: 1-Acyl-sn-glycerol-3-phosphate acyltransferase epsilon
4. Cytidine triphosphate + PA(i-13:0/a-17:0) => Pyrophosphate + CDP-DG(i-13:0/a-17:0); enzyme: Phosphatidate cytidylyltransferase 2
5. CDP-DG(i-13:0/a-17:0) + Glycerol 3-phosphate => PGP(i-13:0/a-17:0) + Cytidine monophosphate; enzyme: CDP-diacylglycerol--glycerol-3-phosphate 3-phosphatidyltransferase, mitochondrial

Proteins
Glycerol-3-phosphate dehydrogenase [NAD(+)], cytoplasmic (GPD1, Q5EA88); Glycerol-3-phosphate dehydrogenase [NAD(+)], cytoplasmic (GPD1, Q2HJE6); Phosphatidate cytidylyltransferase 2 (CDS2, A0JNC1); CDP-diacylglycerol--glycerol-3-phosphate 3-phosphatidyltransferase, mitochondrial (PGS1, Q2KJ28); Glycerol-3-phosphate acyltransferase; 1-Acyl-sn-glycerol-3-phosphate acyltransferase epsilon; Phosphatidylglycerophosphatase and protein-tyrosine phosphatase 1; Cardiolipin synthase

Genes in the diagram
GPAM, AGPAT4, PTPMT1, CRLS1

Metabolites
Anteisoheptadecanoyl-CoA; CDP-DG(i-13:0/a-17:0); CDP-DG(i-15:0/a-13:0); Coenzyme A; Cytidine monophosphate; Cytidine triphosphate; Dihydroxyacetone phosphate; Glycerol 3-phosphate; Hydrogen Ion; Isotridecanoyl-CoA; LysoPA(i-13:0/0:0); NAD; NADH; PA(i-13:0/a-17:0); PG(16:0/16:0); PGP(i-13:0/a-17:0); Phosphate; Pyrophosphate; Water

Description
Cardiolipin (CL) is an important component of the inner mitochondrial membrane where it constitutes about 20% of the total lipid composition. It is essential for the optimal function of numerous enzymes that are involved in mitochondrial energy metabolism (Wikipedia). Cardiolipin biosynthesis occurs mainly in the mitochondria, but there also exists an alternative synthesis route for CDP-diacylglycerol that takes place in the endoplasmic reticulum. This second route may supplement this pathway. All membrane-localized enzymes are coloured dark green in the image. First, dihydroxyacetone phosphate (or glycerone phosphate) from glycolysis is used by the cytosolic enzyme glycerol-3-phosphate dehydrogenase [NAD(+)] to synthesize sn-glycerol 3-phosphate. Second, the mitochondrial outer membrane enzyme glycerol-3-phosphate acyltransferase esterifies an acyl-group to the sn-1 position of sn-glycerol 3-phosphate to form 1-acyl-sn-glycerol 3-phosphate (lysophosphatidic acid or LPA). Third, the enzyme 1-acyl-sn-glycerol-3-phosphate acyltransferase converts LPA into phosphatidic acid (PA or 1,2-diacyl-sn-glycerol 3-phosphate) by esterifying an acyl-group to the sn-2 position of the glycerol backbone. PA is then transferred to the inner mitochondrial membrane to continue cardiolipin synthesis. Fourth, magnesium-dependent phosphatidate cytidylyltransferase catalyzes the conversion of PA into CDP-diacylglycerol. Fifth, CDP-diacylglycerol--glycerol-3-phosphate 3-phosphatidyltransferase synthesizes phosphatidylglycerophosphate (PGP). Sixth, phosphatidylglycerophosphatase and protein-tyrosine phosphatase dephosphorylates PGP to form phosphatidylglycerol (PG). Last, cardiolipin synthase catalyzes the synthesis of cardiolipin by transferring a phosphatidyl group from a second CDP-diacylglycerol to PG. It requires a divalent metal cation cofactor.